Pathway: Quorum sensing - Yersinia pseudotuberculosis IP 32953 (serotype I)
KEGG pathway yps02024
Organism: Yersinia pseudotuberculosis IP 32953 (serotype I) (Prokaryotes > Bacteria > Enterobacteria > Yersinia)
Genes are placed on KEGG's reference pathway by orthology. The organism may not use every step.
Class: Cellular Processes > Cellular community - prokaryotes

Quorum sensing (QS) is a regulatory system that allows bacteria to share information about cell density and adjust gene expression accordingly. All QS bacteria produce and release chemical signal molecules called autoinducers (AIs) that increase in concentration as a function of cell density. The most commonly studied AIs belong to one of the following three categories: acylated homoserine lactones, also referred to as AI-1, used by Gram-negative bacteria; peptide signals, used by Gram-positive bacteria; and AI-2, used by both Gram-negative and Gram-positive bacteria. QS can be divided into at least 4 steps: production of AIs by the bacterial cell; release of AIs, either actively or passively, into the surrounding environment; recognition of AIs by specific receptors; and leading to changes in gene regulation once they exceed a threshold concentration. The processes controlled by QS include virulence, competence, conjugation, antibiotic production, motility, sporulation, and biofilm formation.

Interactions and regulation (reference wiring, genes placed by orthology):
- YPTB2876 [glrK] activates YPTB2874 [glrR] by phosphorylation.
- YPTB2874 [glrR] indirectly represses expression of YPTB1603 [fusR].
- luxS is linked to R-THMF (relation type not given).
- R-THMF is linked to ydeW (relation type not given).
- ydeW represses expression of ego, YPTB0549 [lsrB], ydeY, ydeZ, yneB, yneC, ydeV and ydeW.
- ypsI/yspI is linked to ypsR/yspR via N-(3-Oxohexanoyl)-L-homoserine lactone/N-(3-Oxooctanoyl)homoserine lactone.
- ypsR/yspR induces expression of ypsI/yspI, ypsR/yspR and pelY.
- ypsR/yspR represses expression of ypsR/yspR.
- crp induces expression of YPTB0371 [zur].

Genes:
- luxS (YPTB0830): quorum sensing protein, produces autoinducer-acyl-homoserine lactone-signaling molecules [K07173; EC 4.4.1.21]
- ymr (YPTB0425): yersinia multiple regulator [K03666]
- trpE (YPTB2130): anthranilate synthase component I [K01657; EC 4.1.3.27]
- trpG (YPTB2129): anthranilate synthase component II [K01658; EC 4.1.3.27]
- aroF (YPTB0841): 3-deoxy-D-arabinoheptulosonate-7-phosphate synthase (DAHP synthetase), tyrosine repressible [K01626; EC 2.5.1.54]
- aroG (YPTB1165): phospho-2-dehydro-3-deoxyheptonate aldolase [K01626; EC 2.5.1.54]
- aroH (YPTB2320): phospho-2-dehydro-3-deoxyheptonate aldolase [K01626; EC 2.5.1.54]
- YPTB2876: two-component system sensor kinase [K07711; EC 2.7.13.3]
- YPTB2874: two-component system response regulator [K07715]
- flhD (YPTB2409): regulator of flagellar biosynthesis, acts on class 2 operons [K02403]
- kdpE (YPTB2920): two-component regulatory protein response regulator KdpE [K07667]
- YPTB1603: putative GerR-family transcriptional regulatory protein [K20264]
- YPTB0549: ABC transporter, perplasmic sugar binding protein [K10555]
- ydeY (YPTB0551): ABC sugar transporter, permease subunit [K10556]
- ydeZ (YPTB0550): ABC sugar transporter, permease subunit [K10557]
- ego (YPTB0552): ABC sugar transporter, fused ATP binding domains [K10558]
- ydeV (YPTB0554): hypothetical sugar kinase [K11216; EC 2.7.1.189]
- ydeW (YPTB0553): putative transcriptional repressor [K11531]
- yneB (YPTB0548): putative aldolase [K08321; EC 2.3.1.245]
- yneC (YPTB0547): conserved hypothetical protein [K11530; EC 5.3.1.32]
- YPTB2562: conserved hypothetical protein [K20268]
- YPTB2013: possible ABC transporter, periplasmic substrate binding protein [K02055]
- YPTB2809: putative ABC opine/polyamine transporter, periplasmic binding protein [K02055]
- YPTB2014: putative ABC transporter, permease subunit [K02053]
- YPTB2807: putative ABC opine/polyamine transporter, permease subunit [K02053]
- YPTB2015: putative ABC transporter, permease subunit [K02054]
- YPTB2808: putative ABC opine/polyamine transporter, permease subunit [K02054]
- YPTB2016: putative ABC transporter, ATP-binding subunit [K02052]
- YPTB2812: ABC opine/polyamine transporter, ATP-binding subunit [K02052]
- livK (YPTB0226): ABC type periplasmic branched-chain amino acid-binding protein [K01999]
- livH (YPTB0227): ABC type branched-chain aa transport system, permease [K01997]
- livM (YPTB0228): ABC type branched-chain aa transport system, permease [K01998]
- livG (YPTB0229): ABC type branched-chain aa transport, ATP-binding protein [K01995]
- livF (YPTB0230): ABC type branched-chain aa transport, ATP-binding protein [K01996]
- ypsI (YPTB2499): N-acylhomoserine lactone synthase YpeI [K22956; EC 2.3.1.184]
- yspI (YPTB3258): N-acylhomoserine lactone synthase YspI [K22956; EC 2.3.1.184]
- ypsR (YPTB2500): quorum-sensing transcriptional activator YpeR [K19734]
- yspR (YPTB3259): Quorum-sensing transcriptional regulator [K19734]
- pelY (YPTB3834): periplasmic pectate lyase precursor [K01728; EC 4.2.2.2]
- YPTB0674: putative AMP-binding enzyme-family protein [K01897; EC 6.2.1.3]
- fadD (YPTB2057): long-chain-fatty-acid-CoA ligase [K01897; EC 6.2.1.3]
- crp (YPTB3729): cAMP-regulatory protein [K10914]
- YPTB0371: putative regulatory protein [K09823]
- ribA (YPTB2144): GTP cyclohydrolase II [K01497; EC 3.5.4.25]
- ribD (YPTB0934): bifunctional pyrimidine deaminase/reductase in pathway of riboflavin synthesis [K11752; EC 3.5.4.26, 1.1.1.193]
- ibeB (YPTB0493): probable outer membrane multidrug efflux lipoprotein, OMF family [K18139]
- oppA (YPTB2105): ABC transporter, periplasmic oligopeptide-binding protein oppA [K15580]
- mppA (YPTB2258): putative ABC transporter, periplasmic murein peptide-binding protein [K15580]
- oppB (YPTB2106): ABC oligopeptide transporter, permease subunit oppB [K15581]
- oppC (YPTB2107): ABC oligopeptide transporter, permease subunit oppC [K15582]
- oppD (YPTB2108): ABC oligopeptide transporter, ATP-binding subunit oppD [K15583]
- oppF (YPTB2109): ABC oligopeptide transporter, ATP-binding subunit oppF [K10823]
- YPTB0524: ABC transporter, periplasmic oligo-dipeptide/nickel binding protein [K02035]
- YPTB2949: ABC transporter, periplasmic nickel/di-oligopepetide binding protein [K02035]
- YPTB0523: ABC oligo-dipeptide/nickel transporter, permease subunit [K02033]
- YPTB2948: ABC nickel/di-oligopepetide transporter, permease subunit [K02033]
- YPTB0522: ABC oligo-dipeptide/nickel transporter, permease subunit [K02034]
- YPTB2947: ABC nickel/di-oligopepetide transporter, permease subunit [K02034]
- YPTB0521: ABC oligo-dipeptide/nickel transporter, ATP binding subunit [K02031]
- YPTB2946: ABC nickel/di-oligopepetide transporter, ATP binding subunit [K02031]
- YPTB0520: ABC oligo-dipeptide/nickel transporter, ATP binding subunit [K02032]
- YPTB2945: ABC nickel/di-oligopepetide transporter, ATP binding subunit [K02032]
- yidC (YPTB3948): Oxa1 family transporter [K03217]
- secB (YPTB0277): preprotein translocase SecE subunit [K03073]
- secG (YPTB0477): protein-export membrane protein segG [K03075]
- secY (YPTB3678): preprotein translocase SecY subunit [K03076]
- yajC (YPTB0929): putative preprotein translocase IISP family, membrane subunit [K03210]
- secA (YPTB0697): Type II general secretory pathway preprotein translocase ATPase subunit secA [K03070; EC 7.4.2.8]
- ftsY (YPTB0221): cell division protein [K03110]
- secB (YPTB0063): protein-export protein [K03071]
- ffh (YPTB0833): 4.5S-RNP protein (ffh), GTP binding export factor, part of signal recognition particle with 4.5S RNA [K03106; EC 3.6.5.4]
